One subsystem of model_modified (SysBioChalmers/EnzymeConstrained_humanModels), a genome-scale metabolic model of Homo sapiens: 20 reactions and 27 genes.

1. HMR_5130, EC 6.1.1.1
   ATP + tRNA(tyr) + tyrosine -> AMP + L-tyrosyl-tRNA(tyr) + PPi  (cytosol)
   Genes: YARS1

2. HMR_5131, EC 6.1.1.7
   alanine + ATP + tRNA(ala) -> AMP + L-alanyl-tRNA(ala) + PPi  (cytosol)
   Genes: AARS1

3. HMR_5132, EC 6.1.1.19
   arginine + ATP + tRNA(arg) -> AMP + L-arginyl-tRNA(arg) + PPi  (cytosol)
   Genes: RARS1

4. HMR_5133, EC 6.1.1.22
   asparagine + ATP + tRNA(asn) -> AMP + L-asparaginyl-tRNA(asn) + PPi  (cytosol)
   Genes: NARS1

5. HMR_5134, EC 6.1.1.12
   aspartate + ATP + tRNA(asp) -> AMP + L-aspartyl-tRNA(asp) + PPi  (cytosol)
   Genes: DARS1

6. HMR_5135, EC 6.1.1.16
   ATP + cysteine + tRNA(cys) -> AMP + L-cysteinyl-tRNA(cys) + PPi  (cytosol)
   Genes: CARS1 or ENSG00000278191

7. HMR_5136, EC 6.1.1.18
   ATP + glutamine + tRNA(gln) -> AMP + L-glutaminyl-tRNA(gln) + PPi  (cytosol)
   Genes: QARS1

8. HMR_5137, EC 6.1.1.17
   ATP + glutamate + tRNA(glu) -> AMP + L-glutamyl-tRNA(glu) + PPi  (cytosol)
   Genes: EPRS1

9. HMR_5138, EC 6.1.1.14
   ATP + glycine + tRNA(gly) -> AMP + glycyl-tRNA(gly) + PPi  (cytosol)
   Genes: GARS1

10. HMR_5139, EC 6.1.1.21
   ATP + histidine + tRNA(his) -> AMP + L-histidyl-tRNA(his) + PPi  (cytosol)
   Genes: HARS1

11. HMR_5140, EC 6.1.1.5
   ATP + isoleucine + tRNA(ile) -> AMP + L-isoleucyl-tRNA(ile) + PPi  (cytosol)
   Genes: IARS1

12. HMR_5141, EC 6.1.1.4
   ATP + leucine + tRNA(leu) -> AMP + L-leucyl-tRNA(leu) + PPi  (cytosol)
   Genes: LARS1

13. HMR_5142, EC 6.1.1.6
   ATP + lysine + tRNA(lys) -> AMP + L-lysyl-tRNA(lys) + PPi  (cytosol)
   Genes: KARS1

14. HMR_5143, EC 6.1.1.10
   ATP + methionine + tRNA(met) -> AMP + L-methionyl-tRNA(met) + PPi  (cytosol)
   Genes: MARS1

15. HMR_5145, EC 6.1.1.20
   ATP + phenylalanine + tRNA(phe) -> AMP + L-phenylalanyl-tRNA(phe) + PPi  (cytosol)
   Genes: FARSB and FARSA

16. HMR_5146, EC 6.1.1.15
   ATP + proline + tRNA(pro) -> AMP + L-prolyl-tRNA(pro) + PPi  (cytosol)
   Genes: EPRS1

17. HMR_5147, EC 6.1.1.11
   ATP + serine + tRNA(ser) -> AMP + L-seryl-tRNA(ser) + PPi  (cytosol)
   Genes: SARS1

18. HMR_5148, EC 6.1.1.3
   ATP + threonine + tRNA(thr) -> AMP + L-threonyl-tRNA(thr) + PPi  (cytosol)
   Genes: TARS1

19. HMR_5149, EC 6.1.1.2
   ATP + tRNA(trp) + tryptophan -> AMP + L-tryptophanyl-tRNA(trp) + PPi  (cytosol)
   Genes: WARS1

20. HMR_5150, EC 6.1.1.9
   ATP + tRNA(val) + valine -> AMP + L-valyl-tRNA(val) + PPi  (cytosol)
   Genes: ENSG00000096171 or VARS1 or ENSG00000224264 or ENSG00000226589 or ENSG00000227686 or ENSG00000231116 or ENSG00000231945

Genes: YARS1, AARS1, RARS1, NARS1, DARS1, CARS1, ENSG00000278191, QARS1, EPRS1, GARS1, HARS1, IARS1, LARS1, KARS1, MARS1, FARSB, FARSA, SARS1, TARS1, WARS1, ENSG00000096171, VARS1, ENSG00000224264, ENSG00000226589, ENSG00000227686, ENSG00000231116, ENSG00000231945

Subsystem: Aminoacyl-tRNA biosynthesis